Bile acid metabolism in Staphylococcus epidermidis M23864W2grey
Subsystem of AGORA2 Staphylococcus epidermidis M23864W2grey, a genome-scale metabolic model of Staphylococcus epidermidis M23864W2grey, version 2.01. It holds 4 reactions and 8 genes.

- 7alpha,12alpha-Dihydroxy-3-oxochol-4-enoate <-> Water + 12alpha-Hydroxy-3-oxochola-4,6-dienoate in the cytosol. 7alpha,12alpha-dihydroxy-3-oxochol-4-enoate hydro-lyase, encoded by WP_002456934.1.
- Glycodeoxycholic Acid + Water -> deoxycholic acid + Glycine + proton in the extracellular space. Glycodeoxycholate hydrolysis by bile salt hydrolase (EC 3.5.1.24), encoded by HMPREF0794_RS07705 or WP_002456421.1 or WP_002456751.1 or aae [WP_001829380.1].
- 3alpha,7alpha,12alpha,24-Tetrahydroxy-5beta-cholestanoyl-CoA + Nicotinamide adenine dinucleotide <-> 3alpha,7alpha,12alpha-trihydroxy-24-oxo-5beta-cholestan-26-oyl-CoA(4-) + proton + Nicotinamide adenine dinucleotide - reduced in the cytosol. rxn03289, encoded by EQW00_RS03020 [WP_002438397.1] or HMPREF0794_RS07265 or HMPREF0794_RS05415.
- Water + Taurodeoxycholic acid -> deoxycholic acid + Taurine in the extracellular space. Taurodeoxycholate hydrolysis by bile salt hydrolase (EC 3.5.1.24), encoded by HMPREF0794_RS07705 or aae [WP_001829380.1] or WP_002456751.1 or WP_002456421.1.